One subsystem of iCN718 strain model 470.2908, a genome-scale metabolic model of Acinetobacter baumannii strain 470.2908: 19 reactions and 28 genes.

1. Malic enzyme (NAD), EC 1.1.1.38, 1.1.1.39
   L-Malate + NAD+ → CO2 + NADH + Pyruvate  (cytosol)
   Genes: ABAYE3731 or ABAYE1138

2. Phosphoenolpyruvate synthase, EC 2.7.9.2
   ATP C10H12N5O13P3 + H2O + Pyruvate → AMP C10H12N5O7P + 2 H+ + Phosphoenolpyruvate + Phosphate  (cytosol)
   Genes: ABAYE1391

3. Phosphoenolpyruvate carboxylase, EC 4.1.1.31
   CO2 + H2O + Phosphoenolpyruvate → H+ + Oxaloacetate + Phosphate  (cytosol)
   Genes: ABAYE0028

4. Phosphoenolpyruvate carboxykinase (GTP), EC 4.1.1.32
   GTP C10H12N5O14P3 + Oxaloacetate ⇌ CO2 + GDP C10H12N5O11P2 + Phosphoenolpyruvate  (cytosol)
   Genes: ABAYE0818

5. ITPOXAL
   ITP C10H11N4O14P3 + Oxaloacetate ⇌ CO2 + IDP C10H11N4O11P2 + Phosphoenolpyruvate  (cytosol)

6. D-lactate dehydrogenase, EC 1.1.1.28
   D-Lactate + NAD+ ⇌ H+ + NADH + Pyruvate  (cytosol)
   Genes: ABAYE3796

7. L-lactate dehydrogenase, EC 1.1.1.27
   L-Lactate + NAD+ ⇌ H+ + NADH + Pyruvate  (cytosol)
   Genes: lldD

8. L24DC
   CO2 + Pyruvate ⇌ Enol-oxaloacetate  (cytosol)
   Genes: ABAYE1027

9. Malic enzyme (NADP), EC 1.1.1.40
   L-Malate + NADP+ → CO2 + NADPH + Pyruvate  (cytosol)
   Genes: ABAYE3731 or ABAYE1138

10. (S)-Malate:(acceptor) oxidoreductase, EC 1.1.5.4
   FAD + L-Malate → FADH2 + Oxaloacetate  (cytosol)
   Genes: ABAYE2869

11. Aldehyde dehydrogenase (acetaldehyde, NADP), EC 1.2.1.-, 1.2.1.4, 1.2.1.5
   Acetaldehyde + H2O + NADP+ ⇌ Acetate + 2 H+ + NADPH  (cytosol)
   Genes: ABAYE1028 or ABAYE1460 or ABAYE2333 or ABAYE2837

12. Acetate kinase, EC 2.7.2.1, 2.7.2.15
   Acetate + ATP C10H12N5O13P3 ⇌ Acetyl phosphate + ADP C10H12N5O10P2  (cytosol)
   Genes: ABAYE3282

13. Phosphotransacetylase, EC 2.3.1.8
   Acetyl-CoA + Phosphate ⇌ Acetyl phosphate + CoA  (cytosol)
   Genes: ABAYE1138 or ABAYE3283

14. AADb
   Acetate + ATP C10H12N5O13P3 ⇌ Acetyl-adenylate + Diphosphate  (cytosol)
   Genes: ABAYE0179 or ABAYE1413 or ABAYE3766

15. AADa
   Acetyl-adenylate + CoA ⇌ Acetyl-CoA + AMP C10H12N5O7P  (cytosol)
   Genes: ABAYE0179 or ABAYE1413 or ABAYE3766

16. Acetyl-CoA C-acetyltransferase, EC 2.3.1.9
   2 Acetyl-CoA → Acetoacetyl-CoA + CoA  (cytosol)
   Genes: ABAYE0629 or ABAYE0638 or ABAYE1916 or ABAYE2307

17. 2-alpha-Hydroxyethylthiamine diphosphate lipoamide
   Hydroxy ethyl Thiamin diphosphate + Lipoamide C8H15NOS2 ⇌ S-Acetyldihydrolipoamide + Thiamine diphosphate  (cytosol)
   Genes: ABAYE0157 or (ABAYE1947 or ABAYE1948)

18. Lactoylglutathione lyase, EC 4.4.1.5
   Reduced glutathione + Methylglyoxal ⇌ (R)-S-Lactoylglutathione  (cytosol)
   Genes: ABAYE1052

19. Hydroxyacylglutathione hydrolase, EC 3.1.2.6
   H2O + (R)-S-Lactoylglutathione → Reduced glutathione + H+ + D-Lactate  (cytosol)
   Genes: ABAYE1362 or ABAYE1940

Subsystem: Pyruvate metabolism